Biotin metabolism in Klebsiella pneumoniae subsp pneumoniae KPNIH18
Subsystem of AGORA2 Klebsiella pneumoniae subsp pneumoniae KPNIH18, a genome-scale metabolic model of Klebsiella pneumoniae subsp pneumoniae KPNIH18, version 2.01. It holds 19 reactions and 17 genes.
Reactions are grouped by the subsystem they have in other AGORA2 strains.

1. 8-amino-7-oxononanoate synthase, EC 2.3.1.47
   L-alanine + H+ + Pimeloyl-CoA <-> 8-Amino-7-oxononanoate + CO2 + CoA  (cytoplasm)

2. adenosylmethionine-8-amino-7-oxononanoate transaminase, EC 2.6.1.62
   8-Amino-7-oxononanoate + S-Adenosyl-L-methionine <-> S-Adenosyl-4-methylthio-2-oxobutanoate + 7,8-Diaminononanoate  (cytoplasm)
   Genes: 1128952.3.3961.peg or 1128952.3.5416.peg

3. dethiobiotin synthase, EC 6.3.3.3
   ATP + CO2 + 7,8-Diaminononanoate -> ADP + Dethiobiotin + 3 H+ + phosphate  (cytoplasm)
   Genes: 1128952.3.2342.peg or 1128952.3.3957.peg

4. Biotin synthase, EC 2.8.1.6
   S-Adenosyl-L-methionine + Dethiobiotin + Sulfur -> Biotin + 5-Deoxyadenosine + H+ + L-methionine  (cytoplasm)
   Genes: 1128952.3.3960.peg

5. Biotin-amide amidohydrolase
   Biotin amide + H2O <-> Biotin + Ammonium  (cytoplasm)
   Genes: WP_002883011.1 or KPNIH18_RS10095 or KPNIH18_RS14890

6. Biotin sulfoxide reductase, EC 1.-.-.-
   d-biotin d-sulfoxide + H+ + NADH -> Biotin + H2O + NAD+  (cytoplasm)
   Genes: WP_004152428.1 or KPNIH18_RS19205 or KPNIH18_RS02810 or WP_004151652.1

7. Biotin sulfoxide reductase, EC 1.-.-.-
   d-biotin d-sulfoxide + H+ + NADPH -> Biotin + H2O + NADP+  (cytoplasm)
   Genes: WP_004151652.1 or KPNIH18_RS02810 or KPNIH18_RS19205 or WP_004152428.1

8. biotin-carboxyl-carrier-protein:carbon-dioxide ligase (ADP-forming)
   Holocarboxylase (biotin covalent bound to Lys residue of apoC) + ATP + Bicarbonate -> ADP + Carboxybiotin-carboxyl-carrier protein + H+ + phosphate  (cytoplasm)
   Genes: (unknown gene and KPNIH18_RS25975 and KPNIH18_RS00885 and KPNIH18_RS25980) or WP_004143002.1

9. Biotinidase (Biotin), EC 3.5.1.12
   Biocytin + H2O -> Biotin + L-lysine  (cytoplasm)
   Genes: KPNIH18_RS14890 or WP_002883011.1 or KPNIH18_RS10095

10. Malonyl-CoA methyltransferase BioC, EC 2.1.1.197
   S-Adenosyl-L-methionine + Malonyl-CoA -> S-Adenosyl-L-homocysteine + Malonyl-CoA methyl ester  (cytoplasm)

11. Malonyl-CoA condensation catalyzed by FabH
   H+ + Malonyl-[acyl-carrier protein] + Malonyl-CoA methyl ester -> 3-ketoglutaryl-ACP methyl ester + CO2 + CoA  (cytoplasm)

12. 3-ketoacyl-ACP-reductase (FabG)
   3-ketoglutaryl-ACP methyl ester + H+ + NADPH -> 3-hydroxyglutaryl-ACP methyl ester + NADP+  (cytoplasm)

13. 3-hydroxyacyl-ACP-dehydratase (FabZ)
   3-hydroxyglutaryl-ACP methyl ester -> Enoylglutaryl-ACP methyl ester + H2O  (cytoplasm)

14. Enoyl-ACP-reductase (FabI)
   Enoylglutaryl-ACP methyl ester + H+ + NADPH -> Glutaryl-ACP methyl ester + NADP+  (cytoplasm)

15. Glutaryl-ACP condensation catalyzed by FabB or FabF
   Glutaryl-ACP methyl ester + H+ + Malonyl-[acyl-carrier protein] -> 3-ketopimeloyl-ACP methyl ester + acyl carrier protein + CO2  (cytoplasm)

16. 3-ketoacyl-ACP-reductase (FabG)
   3-ketopimeloyl-ACP methyl ester + H+ + NADPH -> 3-hydroxypimeloyl-ACP methyl ester + NADP+  (cytoplasm)

17. 3-hydroxyacyl-ACP-dehydratase (FabZ)
   3-hydroxypimeloyl-ACP methyl ester -> Enoylpimeloyl-ACP methyl ester + H2O  (cytoplasm)

18. Enoyl-ACP-reductase (FabI)
   Enoylpimeloyl-ACP methyl ester + H+ + NADPH -> NADP+ + Pimeloyl-ACP methyl ester  (cytoplasm)

19. Cleavage of ester from pimeloyl-ACP methyl ester (BioH), EC 3.1.1.85
   H2O + Pimeloyl-ACP methyl ester -> H+ + methanol + Pimeloyl-ACP  (cytoplasm)
   Genes: 1128952.3.2279_4.peg

Genes: 1128952.3.3961.peg, 1128952.3.5416.peg, WP_002883011.1, KPNIH18_RS10095, KPNIH18_RS14890, WP_004152428.1, KPNIH18_RS19205, KPNIH18_RS02810, WP_004151652.1, KPNIH18_RS25975, KPNIH18_RS00885, KPNIH18_RS25980, WP_004143002.1, 1128952.3.3960.peg, 1128952.3.2342.peg, 1128952.3.3957.peg, 1128952.3.2279_4.peg